2702.329 (emmamglass/bacterialvaginosis_interactions): Riboflavin metabolism
Organism: Gardnerella vaginalis
4 reactions and 3 genes.
The model file names no subsystems; reactions are grouped by the subsystem or pathway that their identifiers have in BiGG, VMH, KEGG or MetaCyc, so a group may be only a fragment of its pathway.
Identifiers like sbr:SY1_23010 are KEGG genes, often of other species, which seem to stand in for this genome's matching genes.

1. ATP:riboflavin 5'-phosphotransferase, EC 2.7.1.26
   Riboflavin + ATP <=> FMN + ADP  (cytosol)
   Genes: sbr:SY1_23010 or gvg:HMPREF0421_20346

2. ATP:FMN adenylyltransferase, EC 2.7.7.2
   ATP + FMN => FAD + PPi  (cytosol)
   Genes: sbr:SY1_23010 or gvg:HMPREF0421_20346

3. 5-amino-6-(5-phosphoribitylamino)uracil phosphatase, EC 3.1.3.-, 3.1.3.104
   5-Amino-6--5-phosphoribitylaminouracil + H2O => 4--1-D-Ribitylamino-5-aminouracil + Phosphate  (cytosol)
   Genes: clt:CM240_0372

4. FAD nucleotidohydrolase, EC 3.6.1.18, 3.6.1.9
   FAD + H2O => FMN + AMP + 2 H+  (cytosol)

Genes: sbr:SY1_23010, gvg:HMPREF0421_20346, clt:CM240_0372